One subsystem of EMBL GEMs Anaerostipes caccae DSM 14662, a genome-scale metabolic model of Anaerostipes caccae DSM 14662: 14 reactions and 15 genes.
The model file names no subsystems; reactions are grouped by the subsystem or pathway that their identifiers have in BiGG, VMH, KEGG or MetaCyc, so a group may be only a fragment of its pathway.

1. Aspartate kinase, EC 2.7.2.4
   L-Aspartate + ATP <=> 4-Phospho-L-aspartate + ADP  (cytosol)
   Genes: LCQ53_RS15995 or WP_006568555.1

2. Aspartate-semialdehyde dehydrogenase, EC 1.2.1.11
   L-Aspartate 4-semialdehyde + NADP+ + Phosphate <=> 4-Phospho-L-aspartate + H+ + NADPH  (cytosol)
   Genes: WP_006567738.1

3. L-allo-threonine dehydrogenase, EC 1.1.1.381
   L-Allo-threonine + NADP+ <=> L-2-Amino-3-oxobutanoate + H+ + NADPH  (cytosol)
   Genes: LCQ53_RS13670

4. Homoserine dehydrogenase (NADPH), EC 1.1.1.3
   L-Homoserine + NADP+ <=> L-Aspartate 4-semialdehyde + H+ + NADPH  (cytosol)
   Genes: WP_006566585.1 or WP_006568553.1

5. Dihydrodipicolinate synthase
   L-Aspartate 4-semialdehyde + Pyruvate => 2,3-Dihydrodipicolinate + H+ + 2 H2O  (cytosol)
   Genes: dapA or WP_039946856.1

6. Dihydrodipicolinate reductase (NADPH), EC 1.3.1.26
   2,3-Dihydrodipicolinate + H+ + NADPH => NADP+ + 2,3,4,5-Tetrahydrodipicolinate  (cytosol)
   Genes: dapB

7. Tetrahydrodipicolinate succinylase, EC 2.3.1.117
   H2O + Succinyl-CoA + 2,3,4,5-Tetrahydrodipicolinate => CoA + N-Succinyl-2-L-amino-6-oxoheptanedioate  (cytosol)
   Genes: WP_006565716.1

8. Succinyldiaminopimelate transaminase, EC 2.6.1.17
   2-Oxoglutarate + N-Succinyl-LL-2,6-diaminoheptanedioate <=> L-Glutamate + N-Succinyl-2-L-amino-6-oxoheptanedioate  (cytosol)

9. Homoserine kinase, EC 2.7.1.39
   ATP + L-Homoserine => ADP + H+ + O-Phospho-L-homoserine  (cytosol)

10. Threonine synthase, EC 4.2.3.1
   H2O + O-Phospho-L-homoserine => Phosphate + L-Threonine  (cytosol)
   Genes: WP_006566425.1

11. Succinyl-diaminopimelate desuccinylase, EC 3.5.1.18
   H2O + N-Succinyl-LL-2,6-diaminoheptanedioate => LL-2,6-Diaminoheptanedioate + Succinate  (cytosol)
   Genes: LCQ53_RS01680

12. Diaminopimelate epimerase, EC 5.1.1.7
   LL-2,6-Diaminoheptanedioate <=> Meso-2,6-Diaminoheptanedioate  (cytosol)
   Genes: dapF

13. Diaminopimelate decarboxylase, EC 4.1.1.20
   Meso-2,6-Diaminoheptanedioate + H+ => CO2 + L-Lysine  (cytosol)
   Genes: WP_006567464.1

14. Lysine decarboxylase, EC 4.1.1.18
   H+ + L-Lysine => 1,5-Diaminopentane + CO2  (cytosol)
   Genes: WP_006567982.1

Genes: WP_006567738.1, LCQ53_RS15995, WP_006568555.1, LCQ53_RS13670, WP_006567464.1, dapF, dapB, dapA, WP_039946856.1, WP_006566585.1, WP_006568553.1, WP_006567982.1, LCQ53_RS01680, WP_006565716.1, WP_006566425.1

Subsystem: Threonine and Lysine Metabolism